Protein assembly in Homo sapiens
Subsystem of model_modified (SysBioChalmers/EnzymeConstrained_humanModels), a genome-scale metabolic model of Homo sapiens. It holds 6 reactions and 1 gene.

- 1827 ATP + 13 glycyl-tRNA(gly) + 2436 H2O + 63 L-alanyl-tRNA(ala) + 27 L-arginyl-tRNA(arg) + 17 L-asparaginyl-tRNA(asn) + 36 L-aspartyl-tRNA(asp) + 35 L-cysteinyl-tRNA(cys) + 20 L-glutaminyl-tRNA(gln) + 62 L-glutamyl-tRNA(glu) + 16 L-histidyl-tRNA(his) + 9 L-isoleucyl-tRNA(ile) + 64 L-leucyl-tRNA(leu) + 60 L-lysyl-tRNA(lys) + 7 L-methionyl-tRNA(met) + 35 L-phenylalanyl-tRNA(phe) + 24 L-prolyl-tRNA(pro) + 28 L-seryl-tRNA(ser) + 29 L-threonyl-tRNA(thr) + 2 L-tryptophanyl-tRNA(trp) + 19 L-tyrosyl-tRNA(tyr) + 43 L-valyl-tRNA(val) => 1827 ADP + albumin + 1827 Pi + 63 tRNA(ala) + 27 tRNA(arg) + 17 tRNA(asn) + 36 tRNA(asp) + 35 tRNA(cys) + 20 tRNA(gln) + 62 tRNA(glu) + 13 tRNA(gly) + 16 tRNA(his) + 9 tRNA(ile) + 64 tRNA(leu) + 60 tRNA(lys) + 7 tRNA(met) + 35 tRNA(phe) + 24 tRNA(pro) + 28 tRNA(ser) + 29 tRNA(thr) + 2 tRNA(trp) + 19 tRNA(tyr) + 43 tRNA(val) in the cytosol. HMR_5151, no gene assigned.
- 801 ATP + 11 glycyl-tRNA(gly) + 1068 H2O + 23 L-alanyl-tRNA(ala) + 17 L-arginyl-tRNA(arg) + 5 L-asparaginyl-tRNA(asn) + 16 L-aspartyl-tRNA(asp) + 19 L-glutaminyl-tRNA(gln) + 30 L-glutamyl-tRNA(glu) + 6 L-histidyl-tRNA(his) + 41 L-leucyl-tRNA(leu) + 22 L-lysyl-tRNA(lys) + 4 L-methionyl-tRNA(met) + 8 L-phenylalanyl-tRNA(phe) + 10 L-prolyl-tRNA(pro) + 16 L-seryl-tRNA(ser) + 12 L-threonyl-tRNA(thr) + 5 L-tryptophanyl-tRNA(trp) + 7 L-tyrosyl-tRNA(tyr) + 15 L-valyl-tRNA(val) => 801 ADP + apoA1 + 801 Pi + 23 tRNA(ala) + 17 tRNA(arg) + 5 tRNA(asn) + 16 tRNA(asp) + 19 tRNA(gln) + 30 tRNA(glu) + 11 tRNA(gly) + 6 tRNA(his) + 41 tRNA(leu) + 22 tRNA(lys) + 4 tRNA(met) + 8 tRNA(phe) + 10 tRNA(pro) + 16 tRNA(ser) + 12 tRNA(thr) + 5 tRNA(trp) + 7 tRNA(tyr) + 15 tRNA(val) in the cytosol. HMR_5166 (EC 3.4.24.19), encoded by BMP1.
- 855 ATP + 21 glycyl-tRNA(gly) + 1140 H2O + 21 L-alanyl-tRNA(ala) + 20 L-arginyl-tRNA(arg) + 11 L-asparaginyl-tRNA(asn) + 10 L-aspartyl-tRNA(asp) + 5 L-cysteinyl-tRNA(cys) + 17 L-glutaminyl-tRNA(gln) + 22 L-glutamyl-tRNA(glu) + 6 L-histidyl-tRNA(his) + 10 L-isoleucyl-tRNA(ile) + 31 L-leucyl-tRNA(leu) + 19 L-lysyl-tRNA(lys) + 12 L-methionyl-tRNA(met) + 6 L-phenylalanyl-tRNA(phe) + 12 L-prolyl-tRNA(pro) + 20 L-seryl-tRNA(ser) + 12 L-threonyl-tRNA(thr) + 5 L-tryptophanyl-tRNA(trp) + 4 L-tyrosyl-tRNA(tyr) + 21 L-valyl-tRNA(val) => 855 ADP + 855 Pi + STAR + 21 tRNA(ala) + 20 tRNA(arg) + 11 tRNA(asn) + 10 tRNA(asp) + 5 tRNA(cys) + 17 tRNA(gln) + 22 tRNA(glu) + 21 tRNA(gly) + 6 tRNA(his) + 10 tRNA(ile) + 31 tRNA(leu) + 19 tRNA(lys) + 12 tRNA(met) + 6 tRNA(phe) + 12 tRNA(pro) + 20 tRNA(ser) + 12 tRNA(thr) + 5 tRNA(trp) + 4 tRNA(tyr) + 21 tRNA(val) in the cytosol. HMR_5169, no gene assigned.
- 579 ATP + 13 glycyl-tRNA(gly) + 772 H2O + 10 L-alanyl-tRNA(ala) + 4 L-arginyl-tRNA(arg) + 3 L-asparaginyl-tRNA(asn) + 9 L-aspartyl-tRNA(asp) + 8 L-cysteinyl-tRNA(cys) + 4 L-glutaminyl-tRNA(gln) + 11 L-glutamyl-tRNA(glu) + 3 L-histidyl-tRNA(his) + 12 L-isoleucyl-tRNA(ile) + 28 L-leucyl-tRNA(leu) + 11 L-lysyl-tRNA(lys) + 4 L-methionyl-tRNA(met) + 5 L-phenylalanyl-tRNA(phe) + 19 L-prolyl-tRNA(pro) + 20 L-seryl-tRNA(ser) + 10 L-threonyl-tRNA(thr) + 3 L-tryptophanyl-tRNA(trp) + 4 L-tyrosyl-tRNA(tyr) + 12 L-valyl-tRNA(val) => 579 ADP + GM2A + 579 Pi + 10 tRNA(ala) + 4 tRNA(arg) + 3 tRNA(asn) + 9 tRNA(asp) + 8 tRNA(cys) + 4 tRNA(gln) + 11 tRNA(glu) + 13 tRNA(gly) + 3 tRNA(his) + 12 tRNA(ile) + 28 tRNA(leu) + 11 tRNA(lys) + 4 tRNA(met) + 5 tRNA(phe) + 19 tRNA(pro) + 20 tRNA(ser) + 10 tRNA(thr) + 3 tRNA(trp) + 4 tRNA(tyr) + 12 tRNA(val) in the cytosol. HMR_5170, no gene assigned.
- 975 ATP + 28 glycyl-tRNA(gly) + 1300 H2O + 38 L-alanyl-tRNA(ala) + 23 L-arginyl-tRNA(arg) + 5 L-asparaginyl-tRNA(asn) + 14 L-aspartyl-tRNA(asp) + 6 L-cysteinyl-tRNA(cys) + 7 L-glutaminyl-tRNA(gln) + 15 L-glutamyl-tRNA(glu) + 10 L-histidyl-tRNA(his) + 6 L-isoleucyl-tRNA(ile) + 37 L-leucyl-tRNA(leu) + 14 L-lysyl-tRNA(lys) + 14 L-methionyl-tRNA(met) + 10 L-phenylalanyl-tRNA(phe) + 26 L-prolyl-tRNA(pro) + 25 L-seryl-tRNA(ser) + 10 L-threonyl-tRNA(thr) + 3 L-tryptophanyl-tRNA(trp) + 14 L-tyrosyl-tRNA(tyr) + 20 L-valyl-tRNA(val) => 975 ADP + apocytochrome-C + 975 Pi + 38 tRNA(ala) + 23 tRNA(arg) + 5 tRNA(asn) + 14 tRNA(asp) + 6 tRNA(cys) + 7 tRNA(gln) + 15 tRNA(glu) + 28 tRNA(gly) + 10 tRNA(his) + 6 tRNA(ile) + 37 tRNA(leu) + 14 tRNA(lys) + 14 tRNA(met) + 10 tRNA(phe) + 26 tRNA(pro) + 25 tRNA(ser) + 10 tRNA(thr) + 3 tRNA(trp) + 14 tRNA(tyr) + 20 tRNA(val) in the cytosol. HMR_5171, no gene assigned.
- 1050 ATP + 18 glycyl-tRNA(gly) + 1400 H2O + 22 L-alanyl-tRNA(ala) + 12 L-arginyl-tRNA(arg) + 12 L-asparaginyl-tRNA(asn) + 26 L-aspartyl-tRNA(asp) + 6 L-cysteinyl-tRNA(cys) + 14 L-glutaminyl-tRNA(gln) + 15 L-glutamyl-tRNA(glu) + 9 L-histidyl-tRNA(his) + 12 L-isoleucyl-tRNA(ile) + 39 L-leucyl-tRNA(leu) + 18 L-lysyl-tRNA(lys) + 8 L-methionyl-tRNA(met) + 20 L-phenylalanyl-tRNA(phe) + 15 L-prolyl-tRNA(pro) + 31 L-seryl-tRNA(ser) + 25 L-threonyl-tRNA(thr) + 7 L-tryptophanyl-tRNA(trp) + 13 L-tyrosyl-tRNA(tyr) + 28 L-valyl-tRNA(val) => 1050 ADP + glycogenin + 1050 Pi + 22 tRNA(ala) + 12 tRNA(arg) + 12 tRNA(asn) + 26 tRNA(asp) + 6 tRNA(cys) + 14 tRNA(gln) + 15 tRNA(glu) + 18 tRNA(gly) + 9 tRNA(his) + 12 tRNA(ile) + 39 tRNA(leu) + 18 tRNA(lys) + 8 tRNA(met) + 20 tRNA(phe) + 15 tRNA(pro) + 31 tRNA(ser) + 25 tRNA(thr) + 7 tRNA(trp) + 13 tRNA(tyr) + 28 tRNA(val) in the cytosol. HMR_5172, no gene assigned.